# Histidine metabolism - Pectobacterium parmentieri WPP163
KEGG pathway pwa00340
Organism: Pectobacterium parmentieri WPP163 (Prokaryotes > Bacteria > Enterobacteria > Pectobacterium)
Genes are placed on KEGG's reference pathway by orthology. The organism may not use every step.
Class: Metabolism > Amino acid metabolism

Histidine biosynthesis, PRPP => histidine (module M00026, complete in this genome):
(1) 5-Phospho-alpha-D-ribose 1-diphosphate <=> 1-(5-Phospho-D-ribosyl)-ATP. 1-(5-Phospho-D-ribosyl)-ATP + Diphosphate <=> ATP + 5-Phospho-alpha-D-ribose 1-diphosphate (R01071, EC 2.4.2.17). Catalysed by ATP phosphoribosyltransferase: Pecwa_2012.
(2) 1-(5-Phospho-D-ribosyl)-ATP => Phosphoribosyl-AMP. 1-(5-Phospho-D-ribosyl)-ATP + H2O <=> Phosphoribosyl-AMP + Diphosphate (R04035, EC 3.6.1.31). Catalysed by phosphoribosyl-AMP cyclohydrolase / phosphoribosyl-ATP pyrophosphohydrolase: Pecwa_2005.
(3) Phosphoribosyl-AMP => 5-(5-Phospho-D-ribosylaminoformimino)-1-(5-phosphoribosyl)-imidazole-4-carboxamide. Phosphoribosyl-AMP + H2O <=> 5-(5-Phospho-D-ribosylaminoformimino)-1-(5-phosphoribosyl)-imidazole-4-carboxamide (R04037, EC 3.5.4.19). Catalysed by phosphoribosyl-AMP cyclohydrolase / phosphoribosyl-ATP pyrophosphohydrolase: Pecwa_2005.
(4) 5-(5-Phospho-D-ribosylaminoformimino)-1-(5-phosphoribosyl)-imidazole-4-carboxamide <=> N-(5'-Phospho-D-1'-ribulosylformimino)-5-amino-1-(5''-phospho-D-ribosyl)-4-imidazolecarboxamide (R04640, EC 5.3.1.16). Catalysed by phosphoribosylformimino-5-aminoimidazole carboxamide ribotide isomerase: Pecwa_2007.
(5) N-(5'-Phospho-D-1'-ribulosylformimino)-5-amino-1-(5''-phospho-D-ribosyl)-4-imidazolecarboxamide => D-erythro-1-(Imidazol-4-yl)glycerol 3-phosphate. N-(5'-Phospho-D-1'-ribulosylformimino)-5-amino-1-(5''-phospho-D-ribosyl)-4-imidazolecarboxamide + L-Glutamine <=> D-erythro-1-(Imidazol-4-yl)glycerol 3-phosphate + 1-(5'-Phosphoribosyl)-5-amino-4-imidazolecarboxamide + L-Glutamate (R04558, EC 4.3.2.10). Catalysed by imidazole glycerol-phosphate synthase subunit HisF: Pecwa_2006; imidazole glycerol-phosphate synthase subunit HisH: Pecwa_2008.
(6) D-erythro-1-(Imidazol-4-yl)glycerol 3-phosphate => 3-(Imidazol-4-yl)-2-oxopropyl phosphate. D-erythro-1-(Imidazol-4-yl)glycerol 3-phosphate <=> 3-(Imidazol-4-yl)-2-oxopropyl phosphate + H2O (R03457, EC 4.2.1.19). Catalysed by imidazoleglycerol-phosphate dehydratase / histidinol-phosphatase: Pecwa_2009.
(7) 3-(Imidazol-4-yl)-2-oxopropyl phosphate <=> L-Histidinol phosphate. L-Histidinol phosphate + 2-Oxoglutarate <=> 3-(Imidazol-4-yl)-2-oxopropyl phosphate + L-Glutamate (R03243, EC 2.6.1.9). Catalysed by histidinol-phosphate aminotransferase: Pecwa_2010, Pecwa_2352.
(8) L-Histidinol phosphate => L-Histidinol. L-Histidinol phosphate + H2O <=> L-Histidinol + Orthophosphate (R03013, EC 3.1.3.15). Catalysed by imidazoleglycerol-phosphate dehydratase / histidinol-phosphatase: Pecwa_2009; histidinol-phosphatase: Pecwa_2480.
(9) L-Histidinol => L-Histidinal. L-Histidinol + NAD+ <=> L-Histidinal + NADH + H+ (R03012, EC 1.1.1.23). Catalysed by histidinol dehydrogenase: Pecwa_2011.
(10) L-Histidinal => L-Histidine. L-Histidinal + H2O + NAD+ <=> L-Histidine + NADH + H+ (R01163, EC 1.1.1.23). Catalysed by histidinol dehydrogenase: Pecwa_2011.

Histidine degradation, histidine => N-formiminoglutamate => glutamate (module M00045, complete in this genome):
(1) L-Histidine => Urocanate. L-Histidine <=> Urocanate + Ammonia (R01168, EC 4.3.1.3). Catalysed by histidine ammonia-lyase: Pecwa_4557.
(2) Urocanate => 4-Imidazolone-5-propanoate. 4-Imidazolone-5-propanoate <=> Urocanate + H2O (R02914, EC 4.2.1.49). Catalysed by urocanate hydratase: Pecwa_4552.
(3) 4-Imidazolone-5-propanoate => N-Formimino-L-glutamate. 4-Imidazolone-5-propanoate + H2O <=> N-Formimino-L-glutamate (R02288, EC 3.5.2.7). Catalysed by imidazolonepropionase: Pecwa_4551.
(4) N-Formimino-L-glutamate => N-Formyl-L-glutamate. N-Formimino-L-glutamate + H2O <=> N-Formyl-L-glutamate + Ammonia (R02286, EC 3.5.3.13). Catalysed by formimidoylglutamate deiminase: Pecwa_4560.
(5) N-Formyl-L-glutamate => L-Glutamate. N-Formyl-L-glutamate + H2O <=> Formate + L-Glutamate (R00525, EC 3.5.1.68). Catalysed by N-formylglutamate deformylase: Pecwa_4550.

Modules complete in this genome:
* Histidine biosynthesis, PRPP => histidine (M00026)
* Histidine degradation, histidine => N-formiminoglutamate => glutamate (M00045)
